AGORA2 Lysinibacillus sphaericus C3 41: Heme synthesis
Organism: Lysinibacillus sphaericus C3 41
10 reactions and 13 genes.
Reactions are grouped by the subsystem they have in other AGORA2 strains.

1. glutamate-1-semialdehyde aminotransferase, EC 5.4.3.8
   L-Glutamate 1-semialdehyde <-> 5-Amino-4-oxopentanoate  (cytoplasm)
   Genes: g.1506.peg.4713 or g.1506.peg.3060

2. Porphobilinogen Synthase, EC 4.2.1.24
   2 5-Amino-4-oxopentanoate -> 2 H2O + H+ + Porphobilinogen  (cytoplasm)
   Genes: g.1506.peg.3961

3. Hydroxymethylbilane Synthase, EC 2.5.1.61, 4.3.1.8
   H2O + 4 Porphobilinogen -> Hydroxymethylbilane + 4 Ammonium  (cytoplasm)
   Genes: g.1506.peg.3685

4. Uroporphyrinogen-Iii Synthase, EC 4.2.1.75
   Hydroxymethylbilane -> H2O + Uroporphyrinogen III  (cytoplasm)
   Genes: g.1506.peg.3779 or g.1506.peg.2703

5. Uroporphyrinogen Decarboxylase (Uroporphyrinogen Iii), EC 4.1.1.37
   4 H+ + Uroporphyrinogen III -> 4 CO2 + Coproporphyrinogen III  (cytoplasm)
   Genes: g.1506.peg.4111

6. Coproporphyrinogen Oxidase (O2 Required), EC 1.3.3.3
   Coproporphyrinogen III + 2 H+ + O2 -> 2 CO2 + 2 H2O + Protoporphyrinogen IX  (cytoplasm)
   Genes: g.1506.peg.3442

7. protoporphyrin hydrolase, EC 1.3.3.4
   3 O2 + 2 Protoporphyrinogen IX -> 6 H2O + 2 Protoporphyrin  (cytoplasm)
   Genes: g.1506.peg.4689 or g.1506.peg.2348

8. Ferrochelatase, Cytosol
   Fe2+ + Protoporphyrin -> 2 H+ + Protoheme  (cytoplasm)
   Genes: g.1506.peg.4204

9. Heme O synthase, EC 2.5.1.-
   Farnesyl diphosphate + H2O + Protoheme -> Heme O + Diphosphate  (cytoplasm)
   Genes: g.1506.peg.962 or g.1506.peg.3904

10. uroporphyrinogen decarboxylase (uroporphyrinogen I), EC 4.1.1.37
   UroporphyrinogenI + 4 H+ -> 4 CO2 + Coproporphyrinogen I  (cytoplasm)
   Genes: g.1506.peg.4111